AGORA2 Escherichia coli P0304816 3: Fatty acid synthesis
Organism: Escherichia coli P0304816 3
127 reactions and 10 genes.

1. 2-methylpropionyl-ACPmalonyl-[acyl-carrier-protein] C-acyltransferase (decarboxylating) (3OAS2M3), EC 2.3.1.41
   2-methylpropionyl-ACP,isobutyryl-ACP + H+ + Malonyl-[acyl-carrier protein] => 4-methyl-3-oxo-pentanoyl-ACP + acyl carrier protein + CO2  (cytosol)
   Genes: ECP03048163_RS06355 and ECP03048163_RS06335

2. 4-methyl-3-oxo-pentanoyl-ACPNADP+ oxidoreductase (3OAR4M5), EC 1.1.1.100
   4-methyl-3-oxo-pentanoyl-ACP + H+ + NADPH <=> 4-methyl-3-hydroxy-pentanoyl-ACP + NADP+  (cytosol)
   Genes: ECP03048163_RS06345 or ECP03048163_RS23065

3. 3-methylbutanoyl-ACPmalonyl-[acyl-carrier-protein] C-acyltransferase (decarboxylating) (3OAS3M4), EC 2.3.1.41
   3-methylbutanoyl-ACP,isovaleryl-ACP + H+ + Malonyl-[acyl-carrier protein] => 5-methyl-3-oxo-hexanoyl-ACP + acyl carrier protein + CO2  (cytosol)
   Genes: ECP03048163_RS06335 and ECP03048163_RS06355

4. 5-methyl-3-oxo-hexanoyl-ACPNADP+ oxidoreductase (3OAR5M6), EC 1.1.1.100
   5-methyl-3-oxo-hexanoyl-ACP + H+ + NADPH <=> 5-methyl-3-hydroxy-hexanoyl-ACP + NADP+  (cytosol)
   Genes: ECP03048163_RS23065 or ECP03048163_RS06345

5. 5-methyl-3-hydroxy-hexanoyl-ACP hydro-lyase (3HAD5M6), EC 4.2.1.59
   5-methyl-3-hydroxy-hexanoyl-ACP => 5-methyl-trans-hex-2-enoyl-ACP + H2O  (cytosol)

6. 5-methyl-trans-hex-2-enoyl-ACPNAD+ oxidoreductase (A-specific) (EAR5M6x), EC 1.3.1.9
   5-methyl-trans-hex-2-enoyl-ACP + H+ + NADH => 5-methyl-hexanoyl-ACP + NAD+  (cytosol)
   Genes: ECP03048163_RS07650

7. 5-methyl-hexanoyl-ACPmalonyl-[acyl-carrier-protein] C-acyltransferase (decarboxylating) (3OAS5M6), EC 2.3.1.41
   5-methyl-hexanoyl-ACP + H+ + Malonyl-[acyl-carrier protein] => 7-methyl-3-oxo-octanoyl-ACP + acyl carrier protein + CO2  (cytosol)
   Genes: ECP03048163_RS06335 and ECP03048163_RS06355

8. 7-methyl-3-oxo-octanoyl-ACPNADP+ oxidoreductase (3OAR7M8), EC 1.1.1.100
   7-methyl-3-oxo-octanoyl-ACP + H+ + NADPH <=> 7-methyl-3-hydroxy-octanoyl-ACP + NADP+  (cytosol)
   Genes: ECP03048163_RS23065 or ECP03048163_RS06345

9. 7-methyl-3-hydroxy-octanoyl-ACP hydro-lyase (3HAD7M8), EC 4.2.1.59
   7-methyl-3-hydroxy-octanoyl-ACP => 7-methyl-trans-oct-2-enoyl-ACP + H2O  (cytosol)

10. 7-methyl-trans-oct-2-enoyl-ACPNAD+ oxidoreductase (A-specific) (EAR7M8x), EC 1.3.1.9
   7-methyl-trans-oct-2-enoyl-ACP + H+ + NADH => 7-methyl-octanoyl-ACP + NAD+  (cytosol)
   Genes: ECP03048163_RS07650

11. 7-methyl-octanoyl-ACPmalonyl-[acyl-carrier-protein] C-acyltransferase (decarboxylating) (3OAS7M8), EC 2.3.1.41
   7-methyl-octanoyl-ACP + H+ + Malonyl-[acyl-carrier protein] => 9-methyl-3-oxo-decanoyl-ACP + acyl carrier protein + CO2  (cytosol)
   Genes: ECP03048163_RS06335 and ECP03048163_RS06355

12. 9-methyl-3-oxo-decanoyl-ACPNADP+ oxidoreductase (3OAR9M10), EC 1.1.1.100
   9-methyl-3-oxo-decanoyl-ACP + H+ + NADPH <=> 9-methyl-3-hydroxy-decanoyl-ACP + NADP+  (cytosol)
   Genes: ECP03048163_RS23065 or ECP03048163_RS06345

13. 9-methyl-3-hydroxy-decanoyl-ACP hydro-lyase (3HAD9M10), EC 4.2.1.59
   9-methyl-3-hydroxy-decanoyl-ACP => 9-methyl-trans-dec-2-enoyl-ACP + H2O  (cytosol)

14. 9-methyl-trans-dec-2-enoyl-ACPNAD+ oxidoreductase (A-specific) (EAR9M10x), EC 1.3.1.9
   9-methyl-trans-dec-2-enoyl-ACP + H+ + NADH => 9-methyl-decanoyl-ACP + NAD+  (cytosol)
   Genes: ECP03048163_RS07650

15. 9-methyl-decanoyl-ACPmalonyl-[acyl-carrier-protein] C-acyltransferase (decarboxylating) (3OAS9M10), EC 2.3.1.41
   9-methyl-decanoyl-ACP + H+ + Malonyl-[acyl-carrier protein] => 11-methyl-3-oxo-dodecanoyl-ACP + acyl carrier protein + CO2  (cytosol)
   Genes: ECP03048163_RS06335 and ECP03048163_RS06355

16. 11-methyl-3-oxo-dodecanoyl-ACPNADP+ oxidoreductase (3OAR11M12), EC 1.1.1.100
   11-methyl-3-oxo-dodecanoyl-ACP + H+ + NADPH <=> 11-methyl-3-hydroxy-dodecanoyl-ACP + NADP+  (cytosol)
   Genes: ECP03048163_RS23065 or ECP03048163_RS06345

17. 11-methyl-3-hydroxy-dodecanoyl-ACP hydro-lyase (3HAD11M12), EC 4.2.1.59
   11-methyl-3-hydroxy-dodecanoyl-ACP => 11-methyl-trans-dodec-2-enoyl-ACP + H2O  (cytosol)

18. 11-methyl-trans-dodec-2-enoyl-ACPNAD+ oxidoreductase (A-specific) (EAR11M12x), EC 1.3.1.9
   11-methyl-trans-dodec-2-enoyl-ACP + H+ + NADH => 11-methyl-dodecanoyl-ACP + NAD+  (cytosol)
   Genes: ECP03048163_RS07650

19. 11-methyl-dodecanoyl-ACPmalonyl-[acyl-carrier-protein] C-acyltransferase (decarboxylating) (3OAS11M12), EC 2.3.1.41
   11-methyl-dodecanoyl-ACP + H+ + Malonyl-[acyl-carrier protein] => 13-methyl-3-oxo-tetra-decanoyl-ACP + acyl carrier protein + CO2  (cytosol)
   Genes: ECP03048163_RS06355 and ECP03048163_RS06335

20. 13-methyl-3-oxo-tetra-decanoyl-ACPNADP+ oxidoreductase (3OAR13M14), EC 1.1.1.100
   13-methyl-3-oxo-tetra-decanoyl-ACP + H+ + NADPH <=> 13-methyl-3-hydroxy-tetra-decanoyl-ACP + NADP+  (cytosol)
   Genes: ECP03048163_RS23065 or ECP03048163_RS06345

21. 13-methyl-3-hydroxy-tetra-decanoyl-ACP hydro-lyase (3HAD13M14), EC 4.2.1.59
   13-methyl-3-hydroxy-tetra-decanoyl-ACP => 13-methyl-trans-tetra-dec-2-enoyl-ACP + H2O  (cytosol)

22. 13-methyl-trans-tetra-dec-2-enoyl-ACPNAD+ oxidoreductase (A-specific) (EAR13M14x), EC 1.3.1.9
   13-methyl-trans-tetra-dec-2-enoyl-ACP + H+ + NADH => 13-methyl-tetra-decanoyl-ACP + NAD+  (cytosol)
   Genes: ECP03048163_RS07650

23. 13-methyl-tetra-decanoyl-ACPmalonyl-[acyl-carrier-protein] C-acyltransferase (decarboxylating) (3OAS13M14), EC 2.3.1.41
   13-methyl-tetra-decanoyl-ACP + H+ + Malonyl-[acyl-carrier protein] => 15-methyl-3-oxo-hexa-decanoyl-ACP + acyl carrier protein + CO2  (cytosol)
   Genes: ECP03048163_RS06355 and ECP03048163_RS06335

24. 15-methyl-3-oxo-hexa-decanoyl-ACPNADP+ oxidoreductase (3OAR15M16), EC 1.1.1.100
   15-methyl-3-oxo-hexa-decanoyl-ACP + H+ + NADPH <=> 15-methyl-3-hydroxy-hexa-decanoyl-ACP + NADP+  (cytosol)
   Genes: ECP03048163_RS23065 or ECP03048163_RS06345

25. 15-methyl-3-hydroxy-hexa-decanoyl-ACP hydro-lyase (3HAD15M16), EC 4.2.1.59
   15-methyl-3-hydroxy-hexa-decanoyl-ACP => 15-methyl-trans-hexa-dec-2-enoyl-ACP + H2O  (cytosol)

26. 15-methyl-trans-hexa-dec-2-enoyl-ACPNAD+ oxidoreductase (A-specific) (EAR15M16x), EC 1.3.1.9
   15-methyl-trans-hexa-dec-2-enoyl-ACP + H+ + NADH => 15-methyl-hexa-decanoyl-ACP + NAD+  (cytosol)
   Genes: ECP03048163_RS07650

27. 4-methyl-3-oxo-hexanoyl-ACPmalonyl-[acyl-carrier-protein] C-acyltransferase (decarboxylating) (3OAS4M3O6), EC 2.3.1.41
   2-methylbutanoyl-ACP,2-methylbutyryl-ACP + H+ + Malonyl-[acyl-carrier protein] => 4-methyl-3-oxo-hexanoyl-ACP + acyl carrier protein + CO2  (cytosol)
   Genes: ECP03048163_RS06335 and ECP03048163_RS06355

28. 4-methyl-3-oxo-hexanoyl-ACPNADP+ oxidoreductase (3OAR4M6), EC 1.1.1.100
   4-methyl-3-oxo-hexanoyl-ACP + H+ + NADPH <=> 4-methyl-3-hydroxy-hexanoyl-ACP + NADP+  (cytosol)
   Genes: ECP03048163_RS06345 or ECP03048163_RS23065

29. 4-methyl-3-hydroxy-hexanoyl-ACP hydro-lyase (3HAD4M6), EC 4.2.1.59
   4-methyl-3-hydroxy-hexanoyl-ACP => 4-methyl-trans-hex-2-enoyl-ACP + H2O  (cytosol)

30. 4-methyl-trans-hex-2-enoyl-ACPNAD+ oxidoreductase (A-specific) (EAR4M6x), EC 1.3.1.9
   4-methyl-trans-hex-2-enoyl-ACP + H+ + NADH => 4-methyl-hexanoyl-ACP + NAD+  (cytosol)
   Genes: ECP03048163_RS07650

31. 4-methyl-hexanoyl-ACPmalonyl-[acyl-carrier-protein] C-acyltransferase (decarboxylating) (3OAS4M6), EC 2.3.1.41
   4-methyl-hexanoyl-ACP + H+ + Malonyl-[acyl-carrier protein] => 6-methyl-3-oxo-octanoyl-ACP + acyl carrier protein + CO2  (cytosol)
   Genes: ECP03048163_RS06355 and ECP03048163_RS06335

32. 6-methyl-3-oxo-octanoyl-ACPNADP+ oxidoreductase (3OAR6M8), EC 1.1.1.100
   6-methyl-3-oxo-octanoyl-ACP + H+ + NADPH <=> 6-methyl-3-hydroxy-octanoyl-ACP + NADP+  (cytosol)
   Genes: ECP03048163_RS06345 or ECP03048163_RS23065

33. 6-methyl-3-hydroxy-octanoyl-ACP hydro-lyase (3HAD6M8), EC 4.2.1.59
   6-methyl-3-hydroxy-octanoyl-ACP => 6-methyl-trans-oct-2-enoyl-ACP + H2O  (cytosol)

34. 6-methyl-trans-oct-2-enoyl-ACPNAD+ oxidoreductase (A-specific) (EAR6M8x), EC 1.3.1.9
   6-methyl-trans-oct-2-enoyl-ACP + H+ + NADH => 6-methyl-octanoyl-ACP + NAD+  (cytosol)
   Genes: ECP03048163_RS07650

35. 6-methyl-octanoyl-ACPmalonyl-[acyl-carrier-protein] C-acyltransferase (decarboxylating) (3OAS6M8), EC 2.3.1.41
   6-methyl-octanoyl-ACP + H+ + Malonyl-[acyl-carrier protein] => 8-methyl-3-oxo-decanoyl-ACP + acyl carrier protein + CO2  (cytosol)
   Genes: ECP03048163_RS06355 and ECP03048163_RS06335

36. 8-methyl-3-oxo-decanoyl-ACPNADP+ oxidoreductase (3OAR8M10), EC 1.1.1.100
   8-methyl-3-oxo-decanoyl-ACP + H+ + NADPH <=> 8-methyl-3-hydroxy-decanoyl-ACP + NADP+  (cytosol)
   Genes: ECP03048163_RS23065 or ECP03048163_RS06345

37. 8-methyl-3-hydroxy-decanoyl-ACP hydro-lyase (3HAD8M10), EC 4.2.1.59
   8-methyl-3-hydroxy-decanoyl-ACP => 8-methyl-trans-dec-2-enoyl-ACP + H2O  (cytosol)

38. 8-methyl-trans-dec-2-enoyl-ACPNAD+ oxidoreductase (A-specific) (EAR8M10x), EC 1.3.1.9
   8-methyl-trans-dec-2-enoyl-ACP + H+ + NADH => 8-methyl-decanoyl-ACP + NAD+  (cytosol)
   Genes: ECP03048163_RS07650

39. 8-methyl-decanoyl-ACPmalonyl-[acyl-carrier-protein] C-acyltransferase (decarboxylating) (3OAS8M10), EC 2.3.1.41
   8-methyl-decanoyl-ACP + H+ + Malonyl-[acyl-carrier protein] => 10-methyl-3-oxo-dodecanoyl-ACP + acyl carrier protein + CO2  (cytosol)
   Genes: ECP03048163_RS06355 and ECP03048163_RS06335

40. 10-methyl-3-oxo-dodecanoyl-ACPNADP+ oxidoreductase (3OAR10M12), EC 1.1.1.100
   10-methyl-3-oxo-dodecanoyl-ACP + H+ + NADPH <=> 10-methyl-3-hydroxy-dodecanoyl-ACP + NADP+  (cytosol)
   Genes: ECP03048163_RS06345 or ECP03048163_RS23065

41. 10-methyl-3-hydroxy-dodecanoyl-ACP hydro-lyase (3HAD10M12), EC 4.2.1.59
   10-methyl-3-hydroxy-dodecanoyl-ACP => 10-methyl-trans-dodec-2-enoyl-ACP + H2O  (cytosol)

42. 10-methyl-trans-dodec-2-enoyl-ACPNAD+ oxidoreductase (A-specific) (EAR10M12x), EC 1.3.1.9
   10-methyl-trans-dodec-2-enoyl-ACP + H+ + NADH => 10-methyl-dodecanoyl-ACP + NAD+  (cytosol)
   Genes: ECP03048163_RS07650

43. 10-methyl-dodecanoyl-ACPmalonyl-[acyl-carrier-protein] C-acyltransferase (decarboxylating) (3OAS10M12), EC 2.3.1.41
   10-methyl-dodecanoyl-ACP + H+ + Malonyl-[acyl-carrier protein] => 12-methyl-3-oxo-tetra-decanoyl-ACP + acyl carrier protein + CO2  (cytosol)
   Genes: ECP03048163_RS06335 and ECP03048163_RS06355

44. 12-methyl-3-oxo-tetra-decanoyl-ACPNADP+ oxidoreductase (3OAR12M14), EC 1.1.1.100
   12-methyl-3-oxo-tetra-decanoyl-ACP + H+ + NADPH <=> 12-methyl-3-hydroxy-tetra-decanoyl-ACP + NADP+  (cytosol)
   Genes: ECP03048163_RS06345 or ECP03048163_RS23065

45. 12-methyl-3-hydroxy-tetra-decanoyl-ACP hydro-lyase (3HAD12M14), EC 4.2.1.59
   12-methyl-3-hydroxy-tetra-decanoyl-ACP => 12-methyl-trans-tetra-dec-2-enoyl-ACP + H2O  (cytosol)

46. 12-methyl-trans-tetra-dec-2-enoyl-ACPNAD+ oxidoreductase (A-specific) (EAR12M14x), EC 1.3.1.9
   12-methyl-trans-tetra-dec-2-enoyl-ACP + H+ + NADH => 12-methyl-tetra-decanoyl-ACP + NAD+  (cytosol)
   Genes: ECP03048163_RS07650

47. 12-methyl-tetra-decanoyl-ACPmalonyl-[acyl-carrier-protein] C-acyltransferase (decarboxylating) (3OAS12M14), EC 2.3.1.41
   12-methyl-tetra-decanoyl-ACP + H+ + Malonyl-[acyl-carrier protein] => 14-methyl-3-oxo-hexa-decanoyl-ACP + acyl carrier protein + CO2  (cytosol)
   Genes: ECP03048163_RS06355 and ECP03048163_RS06335

48. 14-methyl-3-oxo-hexa-decanoyl-ACPNADP+ oxidoreductase (3OAR14M16), EC 1.1.1.100
   14-methyl-3-oxo-hexa-decanoyl-ACP + H+ + NADPH <=> 14-methyl-3-hydroxy-hexa-decanoyl-ACP + NADP+  (cytosol)
   Genes: ECP03048163_RS06345 or ECP03048163_RS23065

49. 14-methyl-3-hydroxy-hexa-decanoyl-ACP hydro-lyase (3HAD14M16), EC 4.2.1.59
   14-methyl-3-hydroxy-hexa-decanoyl-ACP => 14-methyl-trans-hexa-dec-2-enoyl-ACP + H2O  (cytosol)

50. 14-methyl-trans-hexa-dec-2-enoyl-ACPNAD+ oxidoreductase (A-specific) (EAR14M16x), EC 1.3.1.9
   14-methyl-trans-hexa-dec-2-enoyl-ACP + H+ + NADH => 14-methyl-hexa-decanoyl-ACP + NAD+  (cytosol)
   Genes: ECP03048163_RS07650

51. 10-methyl-trans-undec-2-enoyl-ACPNAD+ oxidoreductase (A-specific) (EAR10M11x), EC 1.3.1.9
   10-methyl-trans-undec-2-enoyl-ACP + H+ + NADH => 10-methyl-undecanoyl-ACP + NAD+  (cytosol)
   Genes: ECP03048163_RS07650

52. 10-methyl-undecanoyl-ACPmalonyl-[acyl-carrier-protein] C-acyltransferase (decarboxylating) (3OAS10M11), EC 2.3.1.41
   10-methyl-undecanoyl-ACP + H+ + Malonyl-[acyl-carrier protein] => 12-methyl-3-oxo-tridecanoyl-ACP + acyl carrier protein + CO2  (cytosol)
   Genes: ECP03048163_RS06355 and ECP03048163_RS06335

53. 12-methyl-3-oxo-tridecanoyl-ACPNADP+ oxidoreductase (3OAR12M13), EC 1.1.1.100
   12-methyl-3-oxo-tridecanoyl-ACP + H+ + NADPH <=> 12-methyl-3-hydroxy-tridecanoyl-ACP + NADP+  (cytosol)
   Genes: ECP03048163_RS06345 or ECP03048163_RS23065

54. 12-methyl-trans-tridec-2-enoyl-ACPNAD+ oxidoreductase (A-specific) (EAR12M13x), EC 1.3.1.9
   12-methyl-trans-tridec-2-enoyl-ACP + H+ + NADH => 12-methyl-tridecanoyl-ACP + NAD+  (cytosol)
   Genes: ECP03048163_RS07650

55. 12-methyl-tridecanoyl-ACPmalonyl-[acyl-carrier-protein] C-acyltransferase (decarboxylating) (3OAS12M13), EC 2.3.1.41
   12-methyl-tridecanoyl-ACP + H+ + Malonyl-[acyl-carrier protein] => 14-methyl-3-oxo-pentadecanoyl-ACP + acyl carrier protein + CO2  (cytosol)
   Genes: ECP03048163_RS06335 and ECP03048163_RS06355

56. 14-methyl-3-oxo-pentadecanoyl-ACPNADP+ oxidoreductase (3OAR14M15), EC 1.1.1.100
   14-methyl-3-oxo-pentadecanoyl-ACP + H+ + NADPH <=> 14-methyl-3-hydroxy-pentadecanoyl-ACP + NADP+  (cytosol)
   Genes: ECP03048163_RS06345 or ECP03048163_RS23065

57. 14-methyl-trans-pentadec-2-enoyl-ACPNAD+ oxidoreductase (A-specific) (EAR14M15x), EC 1.3.1.9
   14-methyl-trans-pentadec-2-enoyl-ACP + H+ + NADH => 14-methyl-pentadecanoyl-ACP + NAD+  (cytosol)
   Genes: ECP03048163_RS07650

58. 4-methyl-trans-pent-2-enoyl-ACPNAD+ oxidoreductase (A-specific) (EAR4M5x), EC 1.3.1.9
   4-methyl-trans-pent-2-enoyl-ACP + H+ + NADH => 4-methyl-pentanoyl-ACP + NAD+  (cytosol)
   Genes: ECP03048163_RS07650

59. 4-methyl-pentanoyl-ACPmalonyl-[acyl-carrier-protein] C-acyltransferase (decarboxylating) (3OAS4M5), EC 2.3.1.41
   4-methyl-pentanoyl-ACP + H+ + Malonyl-[acyl-carrier protein] => 6-methyl-3-oxo-heptanoyl-ACP + acyl carrier protein + CO2  (cytosol)
   Genes: ECP03048163_RS06335 and ECP03048163_RS06355

60. 6-methyl-3-oxo-heptanoyl-ACPNADP+ oxidoreductase (3OAR6M7), EC 1.1.1.100
   6-methyl-3-oxo-heptanoyl-ACP + H+ + NADPH <=> 6-methyl-3-hydroxy-heptanoyl-ACP + NADP+  (cytosol)
   Genes: ECP03048163_RS06345 or ECP03048163_RS23065

61. 6-methyl-trans-hept-2-enoyl-ACPNAD+ oxidoreductase (A-specific) (EAR6M7x), EC 1.3.1.9
   6-methyl-trans-hept-2-enoyl-ACP + H+ + NADH => 6-methyl-heptanoyl-ACP + NAD+  (cytosol)
   Genes: ECP03048163_RS07650

62. 6-methyl-heptanoyl-ACPmalonyl-[acyl-carrier-protein] C-acyltransferase (decarboxylating) (3OAS6M7), EC 2.3.1.41
   6-methyl-heptanoyl-ACP + H+ + Malonyl-[acyl-carrier protein] => 8-methyl-3-oxo-nonanoyl-ACP + acyl carrier protein + CO2  (cytosol)
   Genes: ECP03048163_RS06335 and ECP03048163_RS06355

63. 8-methyl-3-oxo-nonanoyl-ACPNADP+ oxidoreductase (3OAR8M9), EC 1.1.1.100
   8-methyl-3-oxo-nonanoyl-ACP + H+ + NADPH <=> 8-methyl-3-hydroxy-nonanoyl-ACP + NADP+  (cytosol)
   Genes: ECP03048163_RS23065 or ECP03048163_RS06345

64. 8-methyl-trans-non-2-enoyl-ACPNAD+ oxidoreductase (A-specific) (EAR8M9x), EC 1.3.1.9
   8-methyl-trans-non-2-enoyl-ACP + H+ + NADH => 8-methyl-nonanoyl-ACP + NAD+  (cytosol)
   Genes: ECP03048163_RS07650

65. 8-methyl-nonanoyl-ACPmalonyl-[acyl-carrier-protein] C-acyltransferase (decarboxylating) (3OAS8M9), EC 2.3.1.41
   8-methyl-nonanoyl-ACP + H+ + Malonyl-[acyl-carrier protein] => 10-methyl-3-oxo-undecanoyl-ACP + acyl carrier protein + CO2  (cytosol)
   Genes: ECP03048163_RS06355 and ECP03048163_RS06335

66. 10-methyl-3-oxo-undecanoyl-ACPNADP+ oxidoreductase (3OAR10M11), EC 1.1.1.100
   10-methyl-3-oxo-undecanoyl-ACP + H+ + NADPH <=> 10-methyl-3-hydroxy-undecanoyl-ACP + NADP+  (cytosol)
   Genes: ECP03048163_RS23065 or ECP03048163_RS06345

67. 3-hydroxyacyl-CoA dehydratase (3-hydroxyisobutyryl-CoA) (ECOAH12), EC 4.2.1.17
   2-Methylprop-2-enoyl-CoA + H2O => (S)-3-Hydroxyisobutyryl-CoA  (cytosol)
   Genes: ECP03048163_RS21105 or ECP03048163_RS13065

68. 3-hydroxyacyl-CoA ((R)-3-hydroxybutanoyl-CoA) (ECOAH1R), EC 4.2.1.55
   (R)-3-hydroxybutanoyl-CoA(4-) <=> crotonoyl-CoA(4-) + H2O  (cytosol)
   Genes: ECP03048163_RS23055

69. 3-hydroxyacyl-CoA dehydratase (3-hydroxybutanoyl-CoA) (ECOAH1), EC 4.2.1.17
   (S)-3-hydroxybutanoyl-CoA(4-) <=> crotonoyl-CoA(4-) + H2O  (cytosol)
   Genes: ECP03048163_RS21105 or ECP03048163_RS13065

70. 2-Methylprop-2-enoyl-CoA (2-Methylbut-2-enoyl-CoA) (ECOAH9), EC 4.2.1.17
   2-methylcrotonoyl-CoA(4-) + H2O <=> (2S,3S)-3-hydroxy-2-methylbutanoyl-CoA(4-)  (cytosol)
   Genes: ECP03048163_RS21105 or ECP03048163_RS13065

71. 3-hydroxyacyl-CoA dehydrogenase (2-Methylacetoacetyl-CoA) (HACD9), EC 1.1.1.35
   (2S,3S)-3-hydroxy-2-methylbutanoyl-CoA(4-) + NAD+ <=> 2-methylacetoacetyl-CoA(4-) + H+ + NADH  (cytosol)
   Genes: (ECP03048163_RS13065 or ECP03048163_RS21105) and unknown gene

72. Fatty-Acid- Coenzyme A Ligase (Tetradecanoate) (FACOAL140i), EC 6.2.1.3
   ATP + CoA + tetradecanoate (n-C14:0) => AMP + Diphosphate + Tetradecanoyl-CoA (n-C14:0CoA)  (cytosol)
   Genes: ECP03048163_RS08550

73. C160 Fatty Acid Activation (FACOAL160i), EC 6.2.1.3
   ATP + CoA + Hexadecanoate (n-C16:0) => AMP + Palmitoyl-CoA (n-C16:0CoA) + Diphosphate  (cytosol)
   Genes: ECP03048163_RS08550

74. Fatty-Acid- Coenzyme A Ligase (Hexadecenoate) (FACOAL161)
   ATP + CoA + Hexadecenoate (n-C16:1) <=> AMP + Hexadecenoyl-CoA (n-C16:1CoA) + Diphosphate  (cytosol)
   Genes: ECP03048163_RS08550

75. C180 Fatty Acid Activation (FACOAL180i), EC 6.2.1.3
   ATP + CoA + octadecanoate (n-C18:0) => AMP + Diphosphate + Stearoyl-CoA (n-C18:0CoA)  (cytosol)
   Genes: ECP03048163_RS08550

76. C181 Fatty Acid Activation (FACOAL181i), EC 6.2.1.3
   ATP + CoA + octadecenoate (n-C18:1) => AMP + Octadecenoyl-CoA (n-C18:1CoA) + Diphosphate  (cytosol)
   Genes: ECP03048163_RS08550

77. fatty-acid--CoA ligase (ANTEISO15) (FACOALAI15), EC 6.2.1.3
   ATP + CoA + Fatty acid (Anteiso-C15:0) <=> fa4coa,Anteiso-C15:0 CoA Anteisopentadecanoyl-CoA + AMP + Diphosphate  (cytosol)
   Genes: ECP03048163_RS08550

78. fatty-acid--CoA ligase (ANTEISO17) (FACOALAI17), EC 6.2.1.3
   ATP + CoA + Fatty acid (Anteiso-C17:0) <=> fa12coa,Anteiso-C17:0 CoA Anteisoheptadecanoyl-CoA + AMP + Diphosphate  (cytosol)
   Genes: ECP03048163_RS08550

79. fatty-acid--CoA ligase (ISO14) (FACOALI14), EC 6.2.1.3
   ATP + CoA + Fatty acid (Iso-C14:0) <=> AMP + fa1coa,Iso-C14:0 CoA Isotetradecanoyl-CoA + Diphosphate  (cytosol)
   Genes: ECP03048163_RS08550

80. fatty-acid--CoA ligase (ISO15) (FACOALI15), EC 6.2.1.3
   ATP + CoA + Fatty acid (Iso-C15:0) <=> AMP + fa3coa,Iso-C15:0 CoA Isopentadecanoyl-CoA + Diphosphate  (cytosol)
   Genes: ECP03048163_RS08550

81. fatty-acid--CoA ligase (ISO16) (FACOALI16), EC 6.2.1.3
   ATP + CoA + Fatty acid (iso-C16:0) <=> AMP + fa6coa,Iso-C16:0 CoA Isohexadecanoyl-CoA + Diphosphate  (cytosol)
   Genes: ECP03048163_RS08550

82. fatty-acid--CoA ligase (ISO17) (FACOALI17), EC 6.2.1.3
   ATP + CoA + Fatty acid (Iso-C17:0) <=> AMP + fa11coa, Iso-C17:0 CoA Isoheptadecanoyl-CoA + Diphosphate  (cytosol)
   Genes: ECP03048163_RS08550

83. 3-hydroxyacyl-CoA dehydrogenase (acetoacetyl-CoA) (HACD1), EC 1.1.1.35
   Acetoacetyl-CoA + H+ + NADH <=> (S)-3-hydroxybutanoyl-CoA(4-) + NAD+  (cytosol)
   Genes: (ECP03048163_RS21105 or ECP03048163_RS13065) and unknown gene

84. 3-hydroxyacyl-CoA dehydrogenase (3-oxohexanoyl-CoA) (HACD2), EC 1.1.1.35
   3-Oxohexanoyl-CoA + H+ + NADH <=> (S)-3-Hydroxyhexanoyl-CoA + NAD+  (cytosol)
   Genes: (ECP03048163_RS21105 or ECP03048163_RS13065) and unknown gene

85. 3-hydroxyacyl-CoA dehydrogenase (3-oxooctanoyl-CoA) (HACD3), EC 1.1.1.35
   3-Oxooctanoyl-CoA + H+ + NADH <=> (S)-3-Hydroxyoctanoyl-CoA + NAD+  (cytosol)
   Genes: unknown gene and (ECP03048163_RS13065 or ECP03048163_RS21105)

86. 3-hydroxyacyl-CoA dehydratase (3-hydroxyoctanoyl-CoA) (ECOAH3), EC 4.2.1.17
   (S)-3-Hydroxyoctanoyl-CoA <=> H2O + trans-Oct-2-enoyl-CoA  (cytosol)
   Genes: ECP03048163_RS21105 or ECP03048163_RS13065

87. 3-hydroxyacyl-CoA dehydrogenase (3-oxodecanoyl-CoA) (HACD4), EC 1.1.1.35
   3-Oxodecanoyl-CoA + H+ + NADH <=> (S)-3-Hydroxydecanoyl-CoA + NAD+  (cytosol)
   Genes: unknown gene and (ECP03048163_RS21105 or ECP03048163_RS13065)

88. 3-hydroxyacyl-CoA dehydratase (3-hydroxydecanoyl-CoA) (ECOAH4), EC 4.2.1.17
   (S)-3-Hydroxydecanoyl-CoA <=> trans-Dec-2-enoyl-CoA + H2O  (cytosol)
   Genes: ECP03048163_RS13065 or ECP03048163_RS21105

89. 3-hydroxyacyl-CoA dehydrogenase (3-oxododecanoyl-CoA) (HACD5), EC 1.1.1.35
   3-Oxododecanoyl-CoA + H+ + NADH <=> (S)-3-Hydroxydodecanoyl-CoA + NAD+  (cytosol)
   Genes: unknown gene and (ECP03048163_RS13065 or ECP03048163_RS21105)

90. 3-hydroxyacyl-CoA dehydratase (3-hydroxydodecanoyl-CoA) (ECOAH5), EC 4.2.1.17
   (S)-3-Hydroxydodecanoyl-CoA <=> trans-Dodec-2-enoyl-CoA + H2O  (cytosol)
   Genes: ECP03048163_RS21105 or ECP03048163_RS13065

91. 3-hydroxyacyl-CoA dehydrogenase (3-oxotetradecanoyl-CoA) (HACD6), EC 1.1.1.35
   3-Oxotetradecanoyl-CoA + H+ + NADH <=> (S)-3-Hydroxytetradecanoyl-CoA + NAD+  (cytosol)
   Genes: unknown gene and (ECP03048163_RS21105 or ECP03048163_RS13065)

92. 3-hydroxyacyl-CoA dehydratase (3-hydroxytetradecanoyl-CoA) (ECOAH6), EC 4.2.1.17
   (S)-3-Hydroxytetradecanoyl-CoA <=> H2O + trans-Tetradec-2-enoyl-CoA  (cytosol)
   Genes: ECP03048163_RS13065 or ECP03048163_RS21105

93. 3-hydroxyacyl-CoA dehydrogenase (3-oxohexadecanoyl-CoA) (HACD7), EC 1.1.1.35
   3-oxopalmitoyl-CoA(4-) + H+ + NADH <=> (S)-3-Hydroxyhexadecanoyl-CoA + NAD+  (cytosol)
   Genes: (ECP03048163_RS21105 or ECP03048163_RS13065) and unknown gene

94. 3-hydroxyacyl-CoA dehydratase (3-hydroxyhexadecanoyl-CoA) (ECOAH7), EC 4.2.1.17
   (S)-3-Hydroxyhexadecanoyl-CoA <=> H2O + trans-Hexadec-2-enoyl-CoA  (cytosol)
   Genes: ECP03048163_RS13065 or ECP03048163_RS21105

95. 3-hydroxyadipyl-CoA dehydrogenase (NADH) (HADPCOADH3), EC 1.1.1.35
   (3S)-3-Hydroxyadipyl-CoA + NAD+ => H+ + NADH + 3-Oxoadipyl-CoA  (cytosol)
   Genes: unknown gene and (ECP03048163_RS13065 or ECP03048163_RS21105)

96. beta-ketoacyl-ACP synthase (KAS14), EC 2.3.1.41
   Acetyl-ACP + H+ + Malonyl-[acyl-carrier protein] => acyl carrier protein + Acetoacetyl-ACP + CO2  (cytosol)
   Genes: (ECP03048163_RS06335 and ECP03048163_RS06355) or ECP03048163_RS12980

97. 3-oxoacyl-[acyl-carrier-protein] reductase (n-C4:0) (3OAR40), EC 1.1.1.100
   Acetoacetyl-ACP + H+ + NADPH <=> (3R)-3-Hydroxyacyl-[acyl-carrier protein] + NADP+  (cytosol)
   Genes: ECP03048163_RS23065 or ECP03048163_RS06345

98. 3-hydroxyacyl-[acyl-carrier-protein] dehydratase (n-C4:0) (3HAD40), EC 4.2.1.59
   (3R)-3-Hydroxyacyl-[acyl-carrier protein] => But-2-enoyl-[acyl-carrier protein] + H2O  (cytosol)

99. enoyl-[acyl-carrier-protein] reductase (NADH) (n-C4:0) (EAR40x), EC 1.3.1.9
   But-2-enoyl-[acyl-carrier protein] + H+ + NADH => Butyryl-ACP (n-C4:0ACP) + NAD+  (cytosol)
   Genes: ECP03048163_RS07650

100. 3-oxoacyl-[acyl-carrier-protein] synthase (n-C6:0) (3OAS60), EC 2.3.1.41
   Butyryl-ACP (n-C4:0ACP) + H+ + Malonyl-[acyl-carrier protein] => 3-Oxohexanoyl-[acyl-carrier protein] + acyl carrier protein + CO2  (cytosol)
   Genes: (ECP03048163_RS06355 and ECP03048163_RS06335) or ECP03048163_RS12980

101. 3-oxoacyl-[acyl-carrier-protein] reductase (n-C6:0) (3OAR60), EC 1.1.1.100
   3-Oxohexanoyl-[acyl-carrier protein] + H+ + NADPH <=> (R)-3-Hydroxyhexanoyl-[acyl-carrier protein] + NADP+  (cytosol)
   Genes: ECP03048163_RS06345 or ECP03048163_RS23065

102. 3-hydroxyacyl-[acyl-carrier-protein] dehydratase (n-C6:0) (3HAD60), EC 4.2.1.59
   (R)-3-Hydroxyhexanoyl-[acyl-carrier protein] => H2O + trans-Hex-2-enoyl-[acyl-carrier protein]  (cytosol)

103. enoyl-[acyl-carrier-protein] reductase (NADH) (n-C6:0) (EAR60x), EC 1.3.1.9
   H+ + NADH + trans-Hex-2-enoyl-[acyl-carrier protein] => Hexanoyl-ACP (n-C6:0ACP) + NAD+  (cytosol)
   Genes: ECP03048163_RS07650

104. 3-oxoacyl-[acyl-carrier-protein] synthase (n-C8:0) (3OAS80), EC 2.3.1.41
   H+ + Hexanoyl-ACP (n-C6:0ACP) + Malonyl-[acyl-carrier protein] => 3-Oxooctanoyl-[acyl-carrier protein] + acyl carrier protein + CO2  (cytosol)
   Genes: (ECP03048163_RS06335 and ECP03048163_RS06355) or ECP03048163_RS12980

105. 3-oxoacyl-[acyl-carrier-protein] reductase (n-C8:0) (3OAR80), EC 1.1.1.100
   3-Oxooctanoyl-[acyl-carrier protein] + H+ + NADPH <=> (R)-3-Hydroxyoctanoyl-[acyl-carrier protein] + NADP+  (cytosol)
   Genes: ECP03048163_RS23065 or ECP03048163_RS06345

106. 3-hydroxyacyl-[acyl-carrier-protein] dehydratase (n-C8:0) (3HAD80), EC 4.2.1.59
   (R)-3-Hydroxyoctanoyl-[acyl-carrier protein] => H2O + trans-Oct-2-enoyl-[acyl-carrier protein]  (cytosol)

107. enoyl-[acyl-carrier-protein] reductase (NADH) (n-C8:0) (EAR80x), EC 1.3.1.9
   H+ + NADH + trans-Oct-2-enoyl-[acyl-carrier protein] => NAD+ + Octanoyl-ACP (n-C8:0ACP)  (cytosol)
   Genes: ECP03048163_RS07650

108. 3-oxoacyl-[acyl-carrier-protein] synthase (n-C10:0) (3OAS100), EC 2.3.1.41
   H+ + Malonyl-[acyl-carrier protein] + Octanoyl-ACP (n-C8:0ACP) => 3-Oxodecanoyl-[acyl-carrier protein] + acyl carrier protein + CO2  (cytosol)
   Genes: (ECP03048163_RS06355 and ECP03048163_RS06335) or ECP03048163_RS12980

109. 3-oxoacyl-[acyl-carrier-protein] reductase (n-C10:0) (3OAR100), EC 1.1.1.100
   3-Oxodecanoyl-[acyl-carrier protein] + H+ + NADPH <=> (R)-3-Hydroxydecanoyl-[acyl-carrier protein] + NADP+  (cytosol)
   Genes: ECP03048163_RS06345 or ECP03048163_RS23065

110. 3-hydroxyacyl-[acyl-carrier-protein] dehydratase (n-C10:0) (3HAD100), EC 4.2.1.59
   (R)-3-Hydroxydecanoyl-[acyl-carrier protein] => H2O + trans-Dec-2-enoyl-[acyl-carrier protein]  (cytosol)

111. enoyl-[acyl-carrier-protein] reductase (NADH) (n-C10:0) (EAR100x), EC 1.3.1.9
   H+ + NADH + trans-Dec-2-enoyl-[acyl-carrier protein] => Decanoyl-ACP (n-C10:0ACP) + NAD+  (cytosol)
   Genes: ECP03048163_RS07650

112. 3-oxoacyl-[acyl-carrier-protein] synthase (n-C12:0) (3OAS120), EC 2.3.1.41
   Decanoyl-ACP (n-C10:0ACP) + H+ + Malonyl-[acyl-carrier protein] => 3-Oxododecanoyl-[acyl-carrier protein] + acyl carrier protein + CO2  (cytosol)
   Genes: (ECP03048163_RS06355 and ECP03048163_RS06335) or ECP03048163_RS12980

113. 3-oxoacyl-[acyl-carrier-protein] reductase (n-C12:0) (3OAR120), EC 1.1.1.100
   3-Oxododecanoyl-[acyl-carrier protein] + H+ + NADPH <=> (R)-3-Hydroxydodecanoyl-[acyl-carrier protein] + NADP+  (cytosol)
   Genes: ECP03048163_RS23065 or ECP03048163_RS06345

114. 3-hydroxyacyl-[acyl-carrier-protein] dehydratase (n-C12:0) (3HAD120), EC 4.2.1.59
   (R)-3-Hydroxydodecanoyl-[acyl-carrier protein] => H2O + trans-Dodec-2-enoyl-[acyl-carrier protein]  (cytosol)

115. enoyl-[acyl-carrier-protein] reductase (NADH) (n-C12:0) (EAR120x), EC 1.3.1.9
   H+ + NADH + trans-Dodec-2-enoyl-[acyl-carrier protein] => Dodecanoyl-ACP (n-C12:0ACP) + NAD+  (cytosol)
   Genes: ECP03048163_RS07650

116. 3-oxoacyl-[acyl-carrier-protein] synthase (n-C14:0) (3OAS140), EC 2.3.1.41
   Dodecanoyl-ACP (n-C12:0ACP) + H+ + Malonyl-[acyl-carrier protein] => 3-Oxotetradecanoyl-[acyl-carrier protein] + acyl carrier protein + CO2  (cytosol)
   Genes: (ECP03048163_RS06355 and ECP03048163_RS06335) or ECP03048163_RS12980

117. 3-oxoacyl-[acyl-carrier-protein] reductase (n-C14:0) (3OAR140), EC 1.1.1.100
   3-Oxotetradecanoyl-[acyl-carrier protein] + H+ + NADPH <=> (R)-3-Hydroxytetradecanoyl-[acyl-carrier protein] + NADP+  (cytosol)
   Genes: ECP03048163_RS06345 or ECP03048163_RS23065

118. 3-hydroxyacyl-[acyl-carrier-protein] dehydratase (n-C14:0) (3HAD140), EC 4.2.1.59
   (R)-3-Hydroxytetradecanoyl-[acyl-carrier protein] => H2O + trans-Tetradec-2-enoyl-[acyl-carrier protein]  (cytosol)

119. enoyl-[acyl-carrier-protein] reductase (NADH) (n-C14:0) (EAR140x), EC 1.3.1.9
   H+ + NADH + trans-Tetradec-2-enoyl-[acyl-carrier protein] => Myristoyl-ACP (n-C14:0ACP) + NAD+  (cytosol)
   Genes: ECP03048163_RS07650

120. 3-oxoacyl-[acyl-carrier-protein] synthase (n-C16:0) (3OAS160), EC 2.3.1.41
   H+ + Malonyl-[acyl-carrier protein] + Myristoyl-ACP (n-C14:0ACP) => 3-Oxohexadecanoyl-[acyl-carrier protein] + acyl carrier protein + CO2  (cytosol)
   Genes: (ECP03048163_RS06355 and ECP03048163_RS06335) or ECP03048163_RS12980

121. 3-oxoacyl-[acyl-carrier-protein] reductase (n-C16:0) (3OAR160), EC 1.1.1.100
   3-Oxohexadecanoyl-[acyl-carrier protein] + H+ + NADPH <=> R-3-hydroxypalmitoyl-[acyl-carrier protein] + NADP+  (cytosol)
   Genes: ECP03048163_RS06345 or ECP03048163_RS23065

122. 3-hydroxyacyl-[acyl-carrier-protein] dehydratase (n-C16:0) (3HAD160), EC 4.2.1.59
   R-3-hydroxypalmitoyl-[acyl-carrier protein] => H2O + trans-Hexadec-2-enoyl-[acyl-carrier protein]  (cytosol)

123. enoyl-[acyl-carrier-protein] reductase (NADH) (n-C16:0) (EAR160x), EC 1.3.1.9
   H+ + NADH + trans-Hexadec-2-enoyl-[acyl-carrier protein] => NAD+ + Palmitoyl-ACP (n-C16:0ACP)  (cytosol)
   Genes: ECP03048163_RS07650

124. 3-oxoacyl-[acyl-carrier-protein] synthase (n-C18:0) (3OAS180), EC 2.3.1.41
   H+ + Malonyl-[acyl-carrier protein] + Palmitoyl-ACP (n-C16:0ACP) => 3-Oxooctadecanoyl-[acyl-carrier protein] + acyl carrier protein + CO2  (cytosol)
   Genes: ECP03048163_RS06355 and ECP03048163_RS06335

125. 3-oxoacyl-[acyl-carrier-protein] reductase (n-C18:0) (3OAR180), EC 1.1.1.100
   3-Oxooctadecanoyl-[acyl-carrier protein] + H+ + NADPH <=> (R)-3-Hydroxyoctadecanoyl-[acyl-carrier protein] + NADP+  (cytosol)
   Genes: ECP03048163_RS06345 or ECP03048163_RS23065

126. 3-hydroxyacyl-[acyl-carrier-protein] dehydratase (n-C18:0) (3HAD180), EC 4.2.1.59
   (R)-3-Hydroxyoctadecanoyl-[acyl-carrier protein] => H2O + trans-octadec-2-enoyl-[acyl-carrier protein]  (cytosol)

127. enoyl-[acyl-carrier-protein] reductase (NADH) (n-C18:0) (EAR180x), EC 1.3.1.9
   H+ + NADH + trans-octadec-2-enoyl-[acyl-carrier protein] => NAD+ + Octadecanoyl-ACP (n-C18:0ACP)  (cytosol)
   Genes: ECP03048163_RS07650

Genes: ECP03048163_RS06345, ECP03048163_RS23065, ECP03048163_RS06355, ECP03048163_RS06335, ECP03048163_RS12980, ECP03048163_RS07650, ECP03048163_RS21105, ECP03048163_RS13065, ECP03048163_RS23055, ECP03048163_RS08550